Bacteroides sp. 1_1_14 (cgj-tang/MAMBO_MCMC_run), a genome-scale metabolic model of Bacteroides sp.: subsystems with one or two reactions
The model file names no subsystems; reactions are grouped by the subsystem or pathway that their identifiers have in BiGG, VMH, KEGG or MetaCyc, so a group may be only a fragment of its pathway.

Aminobenzoate degradation
1. 4-Nitrophenyl phosphate phosphohydrolase, EC 3.1.3.1, 3.1.3.2, 3.1.3.41
   4-nitrophenyl phosphate(2-) + H2O → H+ + phosphate + 4-Hydroxynitrobenzene, p-Nitrophenol  (cytosol)
   Genes: 0000000.0.peg.227 or 0000000.0.peg.3638

Murein Recycling
1. N-acetylglucosamine kinase, EC 2.7.1.59
   N-acetyl-D-glucosamine + ATP → N-acetyl-D-glucosamine 6-phosphate(2-) + ADP + H+  (cytosol)

Energy Production and Conversion
1. pyruvatethiamin diphosphate acetaldehydetransferase, EC 2.2.1.6
   H+ + pyruvate + Thiamine diphosphate → CO2 + Hydroxy ethyl Thiamin diphosphate  (cytosol)
   Genes: 469585.3.peg.1919 and 469585.3.peg.1920

Amino Acid Metabolism
1. 2-Acetolactate pyruvate-lyase (carboxylating), EC 2.2.1.6
   (S)-2-Acetolactate + Thiamine diphosphate ⇌ Hydroxy ethyl Thiamin diphosphate + pyruvate  (cytosol)
   Genes: 469585.3.peg.1919 and 469585.3.peg.1920
2. ornithine transacetylase, EC 2.3.1.35
   N(2)-acetyl-L-ornithine + L-glutamate(1-) ⇌ N-acetyl-L-glutamate(2-) + Ornithine  (cytosol)
   Genes: 469585.3.peg.3484

UREA CYCLE
1. Acetylornithine deacetylase, reversible, EC 3.5.1.14, 3.5.1.16
   N(2)-acetyl-L-ornithine + H2O ⇌ acetate + Ornithine  (cytosol)
   Genes: 0000000.0.peg.3484

Selenoamino acid metabolism
1. adenylyl-selenate kinase, EC 2.7.1.25
   Adenylylselenate + ATP → 3'-Phosphoadenylylselenate + ADP + H+  (cytosol)
   Genes: 469585.3.peg.1028

Aminosugars metabolism
1. Hexosaminidase, EC 3.2.1.52
   N,N-diacetylchitobiose + H2O ⇌ 2 N-acetyl-D-glucosamine  (cytosol)
   Genes: (0000000.0.peg.1056 and 0000000.0.peg.1057) or 0000000.0.peg.1142 or (0000000.0.peg.1145 and 0000000.0.peg.1146) or 0000000.0.peg.1358 or 0000000.0.peg.1402 or (0000000.0.peg.1640 and 0000000.0.peg.3206) or 0000000.0.peg.199 or 0000000.0.peg.257 or 0000000.0.peg.3200 or 0000000.0.peg.3532 or 0000000.0.peg.4136 or 0000000.0.peg.4666 or 0000000.0.peg.792
2. UDP-N-acetylglucosamine 4-epimerase, EC 5.1.3.7
   UDP-N-acetyl-alpha-D-glucosamine(2-) ⇌ UDP-N-acetyl-D-galactosamine(2-)  (cytosol)
   Genes: 0000000.0.peg.2271

Thiamine metabolism
1. 4-amino-5-hydroxymethyl-2-methylpyrimidine synthetase
   5-amino-1-(5-phospho-D-ribosyl)imidazole + H2O → 4-Amino-5-hydroxymethyl-2-methylpyrimidine + glycolaldehyde + 0.5 O2 + phosphate  (cytosol)
   Genes: 0000000.0.peg.2351
2. Thiamin pyrophosphokinase (EC 2.7.6.2), EC 4.2.3.1
   ATP + Thiamin → AMP + H+ + Thiamine diphosphate  (cytosol)
   Genes: 0000000.0.peg.4905

Phenylalanine, tyrosine and tryptophan biosynthesis
1. anthranilate synthase 2, EC 4.1.3.27
   chorismate + Ammonium → anthranilate + H2O + H+ + pyruvate  (cytosol)
   Genes: 469585.3.peg.4159 and 469585.3.peg.4160
2. phosphoribosylanthranilate isomerase, EC 5.3.1.24
   N-(5-Phospho-D-ribosyl)anthranilate ⇌ 1-(2-Carboxyphenylamino)-1-deoxy-D-ribulose 5-phosphate  (cytosol)
   Genes: 469585.3.peg.4156

Plant polysaccharide degradation
1. arabinotriose arabinosidase, EC 3.2.1.55
   Arabinotriose + 2 H2O → 3 L-arabinose  (extracellular)
   Genes: 0000000.0.peg.3592 or 0000000.0.peg.966 or 0000000.0.peg.985
2. a-galactosidase (stachyose), EC 3.2.1.22
   H2O + Stachyose ⇌ D-Galactose + Raffinose  (cytosol)
   Genes: 0000000.0.peg.2931 or (0000000.0.peg.3772 and 0000000.0.peg.3774) or 0000000.0.peg.4817

ATP-driven transport
1. L-arginine transport via ABC system, EC 3.6.3.21
   L-argininium(1+) [extracellular] + ATP [cytosol] + H2O [cytosol] → ADP [cytosol] + L-argininium(1+) [cytosol] + H+ [cytosol] + phosphate [cytosol]

Biotin metabolism
1. biotin-[acetyl-CoA-carboxylase] ligase, irreversible, EC 6.2.1.11, 6.3.4.9, 6.3.4.10, 6.3.4.11, 6.3.4.15
   Biotinyl-5'-AMP + Diphosphate → ATP + Biotin + H+  (cytosol)
   Genes: 0000000.0.peg.417
2. biotin-carboxyl-carrier-protein:carbon-dioxide ligase (ADP-forming)
   Holocarboxylase (biotin covalent bound to Lys residue of apoC) + ATP + Bicarbonate → ADP + Carboxybiotin-carboxyl-carrier protein + H+ + phosphate  (cytosol)
   Genes: (0000000.0.peg.1464 and 0000000.0.peg.1465 and 0000000.0.peg.417) or (0000000.0.peg.3441 and 0000000.0.peg.3442 and 0000000.0.peg.417)

Nitrogen metabolism
1. carbamate hydro-lyase, EC 4.2.1.104
   Carbamate + 2 H+ ⇌ CO2 + Ammonium  (cytosol)
2. carboxylic acid dissociation, EC 4.2.1.1
   CO2 + H2O ⇌ H+ + Bicarbonate  (cytosol)
   Genes: 0000000.0.peg.4469

Alternate Carbon and Nitrogen source, Amines and Polyamines Metabolism
1. Choline sulfate sulfohydrolase, EC 3.1.6.6
   Choline sulfate + H2O → Choline + H+ + sulfate  (cytosol)
   Genes: 0000000.0.peg.1102 or 0000000.0.peg.1462 or 0000000.0.peg.3731 or 0000000.0.peg.3968

Porphyrin and chlorophyll metabolism
1. cob(I)yrinic acid a,c-diamide adenosyltransferase, EC 2.5.1.17
   ATP + Cob(I)yrinate a,c diamide + H+ → Adenosyl cobyrinate diamide + triphosphate(5-)  (cytosol)
   Genes: 0000000.0.peg.2796 or 0000000.0.peg.498
2. ferroxidase, EC 1.16.3.1
   4 Fe2+ + 4 H+ + O2 → 4 Fe3+ + 2 H2O  (cytosol)
   Genes: 0000000.0.peg.1388

Redox Metabolism
1. cytochrome oxidase bd (menaquinol-8: 2 protons), EC 1.10.3.12
   2 H+ [cytosol] + Menaquinol 8 [cytosol] + 0.5 O2 [cytosol] → H2O [cytosol] + 2 H+ [extracellular] + Menaquinone 8 [cytosol]
   Genes: 0000000.0.peg.2941 or (0000000.0.peg.4544 and 0000000.0.peg.4546)

Pyrimidine metabolism
1. dCMP deaminase, EC 3.5.4.12
   dCMP + H2O + H+ ⇌ dUMP + Ammonium  (cytosol)
   Genes: 0000000.0.peg.105
2. Uridine kinase (ITP:Uridine), EC 3.2.1.18
   ITP(3-) + Uridine → H+ + IDP(3-) + UMP  (cytosol)
   Genes: 0000000.0.peg.4737 or 0000000.0.peg.824

Glyoxylate and dicarboxylate metabolism
1. 2-dehydro-3-deoxy-phosphogluconate aldolase, EC 4.1.2.14
   4-hydroxy-2-oxoglutarate(2-) ⇌ glyoxylate + pyruvate  (cytosol)
   Genes: 0000000.0.peg.4112

Folate biosynthesis
1. dihydroneopterin aldolase, EC 4.1.2.25
   Dihydroneopterin → 2-Amino-4-hydroxy-6-hydroxymethyl-7,8-dihydropteridine + glycolaldehyde  (cytosol)
   Genes: 0000000.0.peg.685
2. dihydropteroate synthase, EC 2.5.1.15
   2-Amino-4-hydroxy-6-hydroxymethyl-7,8-dihydropteridine + 4-Aminobenzoate → Dihydropteroate + H2O  (cytosol)
   Genes: 0000000.0.peg.3580

Riboflavin metabolism
1. GTP cyclohydrolase II, EC 3.5.4.25
   GTP + 3 H2O → 2,5-Diamino-6-hydroxy-4-(5-phosphoribosylamino)-pyrimidine + Formate + 2 H+ + Diphosphate  (cytosol)
   Genes: 0000000.0.peg.4887
2. diaminohydroxyphosphoribosylaminopyrimidine deaminase, EC 3.5.4.26
   2,5-Diamino-6-hydroxy-4-(5-phosphoribosylamino)-pyrimidine + H2O + H+ → 5-Amino-6-(5-phosphoribosylamino)uracil + Ammonium  (cytosol)
   Genes: 0000000.0.peg.3658

Fatty Acid Degradation
1. fatty-acid--CoA ligase (tetradecanoate), EC 6.2.1.3
   ATP + CoA + tetradecanoate (n-C14:0) ⇌ AMP + Diphosphate + Tetradecanoyl-CoA (n-C14:0CoA)  (cytosol)
   Genes: (0000000.0.peg.2394 and 0000000.0.peg.2395) or 0000000.0.peg.2760 or 0000000.0.peg.3485 or 0000000.0.peg.4523 or 0000000.0.peg.680

Galactose metabolism
1. Raffinose galactohydrolase, EC 3.2.1.22
   H2O + Raffinose → D-Galactose + Sucrose  (cytosol)
   Genes: 0000000.0.peg.2931 or (0000000.0.peg.3772 and 0000000.0.peg.3774) or 0000000.0.peg.4817
2. galactokinase, EC 2.7.1.6
   ATP + D-Galactose → ADP + (2R,3R,4S,5R,6R)-3,4,5-trihydroxy-6-(hydroxymethyl)oxan-2-yl phosphate + H+  (cytosol)
   Genes: 0000000.0.peg.988

Purine synthesis
1. phosphoribosylglycinamide synthetase, EC 6.3.4.13
   ATP + Glycine + 5-Phospho-beta-D-ribosylamine → ADP + N1-(5-Phospho-D-ribosyl)glycinamide + H+ + phosphate  (cytosol)
   Genes: 469585.3.peg.3870
2. phosphoribosylglycinamide formyltransferase, irreversible, EC 2.1.2.2
   10-Formyltetrahydrofolate + N1-(5-Phospho-D-ribosyl)glycinamide → N2-Formyl-N1-(5-phospho-D-ribosyl)glycinamide + H+ + 5,6,7,8-Tetrahydrofolate  (cytosol)
   Genes: 469585.3.peg.2416 or 469585.3.peg.3982

Glycine, serine and threonine metabolism
1. glycine-cleavage complex, EC 1.4.4.2
   Glycine + H+ + Lipoylprotein → S-Aminomethyldihydrolipoylprotein + CO2  (cytosol)
   Genes: 0000000.0.peg.4615

One carbon pool by folate
1. glycine cleavage complex, EC 2.1.2.10
   S-Aminomethyldihydrolipoylprotein + 5,6,7,8-Tetrahydrofolate → Dihydrolipolprotein + 5,10-Methylenetetrahydrofolate + Ammonium  (cytosol)
   Genes: 0000000.0.peg.1287 and 0000000.0.peg.4749

Peptidoglycan biosynthesis
1. glutamine synthetase (uaagmda), EC 6.3.1.2
   ATP + Ammonium + Undecaprenyl-diphospho-N-acetylmuramoyl-(N-acetylglucosamine)-L-ala-D-glu-meso-2,6-diaminopimeloyl-D-ala-D-ala → ADP + H+ + phosphate + Undecaprenyl-diphospho-N-acetylmuramoyl-(N-acetylglucosamine)-L-alanyl-D-glutaminyl-meso-2,6-diaminopimeloyl-D-alanyl-D-alanine  (cytosol)
   Genes: 0000000.0.peg.2538

Alternate Carbon and Nitrogen source, Dipeptide Metabolism
1. hydrolysis of glycylphenylalanine, EC 3.4.11.2, 3.4.13
   Glycylphenylalanine + H2O ⇌ Glycine + L-phenylalanine  (cytosol)
   Genes: 0000000.0.peg.1794 or 0000000.0.peg.2289 or 0000000.0.peg.2856 or 0000000.0.peg.3212

Purine metabolism
1. Guanosine ribohydrolase, EC 3.2.2.1
   Guanosine + H2O → Guanine + D-ribose  (cytosol)
   Genes: 0000000.0.peg.2732
2. nucleoside-diphosphate kinase (ATP:IDP), EC 2.7.4.6
   ATP + IDP(3-) ⇌ ADP + ITP(3-)  (cytosol)
   Genes: 0000000.0.peg.1698

Amino acids and related molecules
1. Histidinol-phosphate aminotransferase (EC 2.6.1.9)
   2-Oxoglutarate + L-Histidinol phosphate ⇌ L-glutamate(1-) + 3-(Imidazol-4-yl)-2-oxopropyl phosphate  (cytosol)
   Genes: 469585.3.peg.843

Central Metabolism
1. inositol 2 dehydrogenase, EC 1.1.1.18
   myo-inositol + NAD+ → 2-Inosose + H+ + NADH  (cytosol)
   Genes: (0000000.0.peg.302 and 0000000.0.peg.303 and 0000000.0.peg.304 and 0000000.0.peg.305) or 0000000.0.peg.3516 or (0000000.0.peg.675 and 0000000.0.peg.676)
2. Pyruvate,phosphate dikinase., EC 2.7.9.1
   ATP + phosphate + pyruvate → AMP + H+ + Phosphoenolpyruvate + Diphosphate  (cytosol)
   Genes: 0000000.0.peg.2294

Phenylalanine metabolism
1. L-arogenate:2-oxoglutarate aminotransferase, EC 2.6.1.57
   L-Arogenate + Oxaloacetate ⇌ L-aspartate(1-) + Prephenate  (cytosol)
   Genes: 469585.3.peg.1708

Methylglyoxal Metabolism
1. methylglyoxal synthase, EC 4.2.3.3
   Dihydroxyacetone phosphate → methylglyoxal + phosphate  (cytosol)
   Genes: 0000000.0.peg.684
2. lactoylglutathione lyase, EC 4.4.1.5
   Reduced glutathione + methylglyoxal → (R)-S-lactoylglutathionate(1-)  (cytosol)
   Genes: 0000000.0.peg.3244

Tyrosine metabolism
1. Arogenate dehydrogenase (NAD+), EC 1.3.1.43
   L-Arogenate + NAD+ ⇌ CO2 + NADH + L-tyrosine  (cytosol)
   Genes: 469585.3.peg.1706

Anaplerotic Reactions
1. malic enzyme (NADP), EC 1.1.1.40
   (S)-malate(2-) + NADP+ → CO2 + NADPH + pyruvate  (cytosol)
   Genes: 0000000.0.peg.2030

Propanoate metabolism
1. Methylmalonyl-CoA mutase, EC 5.4.99.2
   Succinyl-CoA ⇌ (R)-methylmalonyl-CoA(5-)  (cytosol)
   Genes: 0000000.0.peg.731 and 0000000.0.peg.732

Oxidoreduction of electron transfer metabolites
1. NADH dehydrogenase (ubiquinone-8 & 3.5 protons), EC 1.6.5.3
   4.5 H+ [cytosol] + NADH [cytosol] + Ubiquinone-8 [cytosol] → 3.5 H+ [extracellular] + NAD+ [cytosol] + Ubiquinol-8 [cytosol]
   Genes: 0000000.0.peg.1810 and 0000000.0.peg.1811 and 0000000.0.peg.1813 and 0000000.0.peg.1814 and 0000000.0.peg.1815 and 0000000.0.peg.1816 and 0000000.0.peg.1817 and 0000000.0.peg.1818 and 0000000.0.peg.1819 and 0000000.0.peg.1820 and 0000000.0.peg.1821

Nucleotides and nucleic acids
1. NAD kinase (dTTP), EC 2.7.1.23
   dTTP + NAD+ → dTDP + H+ + NADP+  (cytosol)
   Genes: 0000000.0.peg.1690

Nicotinate and nicotinamide metabolism
1. NAPRTase, EC 6.3.4.21
   H+ + Nicotinate + 5-Phospho-alpha-D-ribose 1-diphosphate → Nicotinate D-ribonucleotide + Diphosphate  (cytosol)
   Genes: 0000000.0.peg.1467

Vitamin B2 metabolism
1. 5-nucleotidase (dTMP), EC 3.1.3.35, 3.1.3.5, 3.1.3.89
   H2O + NMN → phosphate + N-Ribosylnicotinamide  (cytosol)
   Genes: 0000000.0.peg.4513 or (0000000.0.peg.4777 and 0000000.0.peg.4778)

Nitrate Reduction Pathway
1. Cytochrome c nitrite reductase, EC 1.7.2.2
   6 Ferricytochrome c + 2 H2O + Ammonium ⇌ 6 Ferrocytochrome C + 8 H+ + Nitrite  (cytosol)
   Genes: 0000000.0.peg.3071

Pyrimidine synthesis
1. Orotidine-5'-phosphate pyrophosphate phosphoribosyltransferase, EC 2.4.2.10
   Orotate + 5-Phospho-alpha-D-ribose 1-diphosphate → Orotidine 5'-phosphate + Diphosphate  (cytosol)
   Genes: 469585.3.peg.3661
2. uridine kinase (dTTP:Uridine), EC 2.7.1.48
   dTTP + Uridine → dTDP + H+ + UMP  (cytosol)

TCA cycle
1. pyruvate carboxylase, EC 6.4.1.1
   ATP + Bicarbonate + pyruvate → ADP + H+ + Oxaloacetate + phosphate  (cytosol)
   Genes: 0000000.0.peg.4560

Gluconeogenesis
1. pyruvate dehydrogenase (lipoamide), EC 1.2.4.1
   H+ + lipoamide + pyruvate → S-Acetyldihydrolipoamide + CO2  (cytosol)
2. pyruvate dehydrogenase (dihydrolipoamide) reversible, EC 2.3.1.12
   S-Acetyldihydrolipoamide + CoA ⇌ Acetyl-CoA + dihydrolipoamide  (cytosol)
   Genes: 0000000.0.peg.933

CoA Biosynthesis
1. phosphopantothenate-cysteine ligase, EC 3.1.3.4
   D-4'-Phosphopantothenate + ATP + L-cysteine → N-((R)-4-Phosphopantothenoyl)-L-cysteine + AMP + H+ + Diphosphate  (cytosol)
   Genes: 0000000.0.peg.3129

Raffinose Metabolism
1. raffinose hydrolyzing enzyme, EC 3.2.1.26
   H2O + Raffinose → D-Fructose + Melibiose  (cytosol)
   Genes: 0000000.0.peg.2913 or 0000000.0.peg.4374

LIPOATE METABOLISM
1. RE1944, EC 2.3.1.65
   ATP + Lipoate ⇌ lipoyl-AMP(1-) + Diphosphate  (cytosol)
   Genes: 0000000.0.peg.932

Nucleotides
1. sulfate adenylyltransferase, EC 2.7.7.4
   ATP + H+ + sulfate → 5'-adenylyl sulfate(2-) + Diphosphate  (cytosol)
   Genes: 0000000.0.peg.1029 and 0000000.0.peg.1030

ROS Detoxification
1. superoxide dismutase, EC 1.15.1.1
   2 H+ + 2 superoxide → Hydrogen peroxide + O2  (cytosol)
   Genes: 0000000.0.peg.2357
2. hydrogen-peroxide:hydrogen-peroxide oxidoreductase EC:1.11.1.6
   2 Hydrogen peroxide → 2 H2O + O2  (cytosol)
   Genes: (0000000.0.peg.1060 and 0000000.0.peg.1061) or 0000000.0.peg.2028

Cell wall
1. teichuronic acid n=45 unlinked GalNAc-GlcA repeated
   45 UDP-N-acetyl-D-galactosamine(2-) + 45 UDP-D-glucuronate ⇌ 45 H+ + teichuronic acid (GlcA + GalNac, 45 repeating unit) + 45 UDP + 45 UMP  (cytosol)
   Genes: 0000000.0.peg.1008

Cofactor and Prosthetic Group Metabolism
1. hydrogen peroxide reductase (thioredoxin), EC 1.11.1.7
   Hydrogen peroxide + Reduced thioredoxin → 2 H2O + Oxidized thioredoxin  (cytosol)
   Genes: 0000000.0.peg.1466 or 0000000.0.peg.2386 or 0000000.0.peg.3431 or 0000000.0.peg.427 or 0000000.0.peg.859

Tryptophan metabolism
1. (1S,2R)-1-C-(indol-3-yl)glycerol 3-phosphate, EC 4.2.1.20
   C-(3-Indolyl)-glycerol 3-phosphate ⇌ Glyceraldehyde 3-phosphate + Indole  (cytosol)
   Genes: 469585.3.peg.1342 or (469585.3.peg.4155 and 469585.3.peg.4161)
2. Tryptophan synthase (indole), reversible, EC 4.2.1.20
   Indole + L-serine ⇌ H2O + L-tryptophan  (cytosol)
   Genes: 469585.3.peg.1342 or (469585.3.peg.4155 and 469585.3.peg.4161)

Ubiquinone Biosynthesis
1. URFGTT, EC 2.1.1.-
   2-Octaprenyl-6-methoxy-1,4-benzoquinone + S-Adenosyl-L-methionine → 2-Octaprenyl-3-methyl-6-methoxy-1,4-benzoquinone + S-Adenosyl-L-homocysteine + H+  (cytosol)
   Genes: 0000000.0.peg.2070 or 0000000.0.peg.56